Porphyrin and chlorophyll metabolism in Lacticaseibacillus rhamnosus
Subsystem of Lactobacillus rhamnosus strain Lrh18 (Tjmoutinho/Lactobacillus), a genome-scale metabolic model of Lacticaseibacillus rhamnosus. It holds 14 reactions and 3 genes.
The model file names no subsystems; reactions are grouped by the subsystem or pathway that their identifiers have in BiGG, VMH, KEGG or MetaCyc, so a group may be only a fragment of its pathway.

reaction | equation | compartment | EC | gene rule | PMID
L-Glutamate:tRNA(Glu) ligase (AMP-forming) | ATP + L-Glutamate + tRNA-Glu -> PPi + AMP + H+ + L-Glutamyl-tRNA-Glu | cytosol | 6.1.1.17, 6.1.1.24 | 47715_._164_._peg_._471 | -
Coproporphyrinogen:oxygen oxidoreductase(decarboxylating) | O2 + 2 H+ + CoproporphyrinogenIII <-> 2 H2O + 2 CO2 + ProtoporphyrinogenIX | cytosol | 1.3.3.3 | 47715_._164_._peg_._2275 | -
protoheme ferro-lyase (protoporphyrin-forming) | Protoporphyrin + Fe2+ <-> Heme + 2 H+ | cytosol | 4.99.1.1 | 47715_._164_._peg_._2765 | -
Uroporphyrinogen-III carboxy-lyase | 4 CO2 + CoproporphyrinogenIII -> 4 H+ + UroporphyrinogenIII | cytosol | 4.1.1.37 | - | -
S-Adenosyl-L-methionine:uroporphyrin-III C-methyltransferase | 2 S-Adenosyl-L-methionine + UroporphyrinogenIII -> 2 S-Adenosyl-homocysteine + H+ + Precorrin 2 | cytosol | 2.1.1.107 | - | -
S-Adenosyl-L-methionine:uroporphyrin-III C-methyltransferase | NAD + Precorrin 2 -> NADH + 2 H+ + Sirohydrochlorin | cytosol | 1.3.1.76 | - | -
S-Adenosyl-L-methionine:uroporphyrin-III C-methyltransferase | Sirohydrochlorin + Fe2+ -> 2 H+ + Siroheme | cytosol | 4.99.1.4 | - | -
ATP:cobinamide Cobeta-adenosyltransferase | ATP + H+ + Cobinamide -> Triphosphate + Adenosyl cobinamide | cytosol | 2.5.1.17 | - | -
rxn04413 | GTP + Adenosyl cobinamide -> GDP + H+ + Adenosyl cobinamide phosphate | cytosol | 2.7.1.156 | - | -
Adenosyl cobinamide phosphate guanyltransferase | GTP + Adenosyl cobinamide phosphate -> PPi + H+ + Adenosylcobinamide-GDP | cytosol | 2.7.7.62 | - | -
Adenosylcobalamin 5'-phosphate synthase | alpha-Ribazole + Adenosylcobinamide-GDP -> H+ + GMP + Calomide | cytosol | 2.7.8.26 | - | -
Nicotinate-nucleotide:dimethylbenzimidazole phospho-D-ribosyltransferase | Nicotinate ribonucleotide + Dimethylbenzimidazole -> H+ + Niacin + alpha-Ribazole 5'-phosphate | cytosol | 2.4.2.21 | - | -
alpha-ribazole 5-phosphate phosphatase | H2O + alpha-Ribazole 5'-phosphate -> Phosphate + alpha-Ribazole | cytosol | 3.1.3.73 | - | -
Protoporphyrinogen-IX:oxygen oxidoreductase | 6 H2O + 2 Protoporphyrin -> 3 O2 + 2 ProtoporphyrinogenIX | cytosol | 1.3.3.4 | - | -

Genes: 47715_._164_._peg_._471, 47715_._164_._peg_._2275, 47715_._164_._peg_._2765